Reactions with no subsystem in an organism or community that the file does not name
Subsystem of Halomonas_RAST (EnuhBlaise/Halomonas-elongata-Genome-Scale-Model), a genome-scale metabolic model of an organism or community that the file does not name. It holds 16 reactions and 12 genes.

- Nicotinamide adenine dinucleotide + 1-Propanol <=> H+ + Nicotinamide adenine dinucleotide - reduced + Propanal in the cytosol. Alcohol dehydrogenase (propanol) (EC 1.1.1.202), encoded by fig_6666666_879901_peg_1223.
- 4-Carboxymuconolactone => CO2 + H+ + 5-Oxo-4,5-dihydrofuran-2-acetate in the cytosol. 4 carboxymuconolactone decarboxylase (EC 4.1.1.44), no gene assigned.
- O-Acetyl-L-serine + Thiosulfate => Acetate + S-Sulfo-L-cysteine in the cytosol. CYSS2 (EC 2.5.1.47), encoded by fig_6666666_879901_peg_2445.
- (S)-3-Hydroxydodecanoyl-CoA <=> H2O + Trans Dodec 2 enoyl CoA in the cytosol. 3 hydroxyacyl CoA dehydratase  3 hydroxydodecanoyl CoA, encoded by fig_6666666_879901_peg_3259.
- H+ + Nicotinamide adenine dinucleotide phosphate - reduced + Flavodoxin (oxidized) - obsolete => Nicotinamide adenine dinucleotide phosphate + Flavodoxin (reduced) - obsolete in the cytosol. Flavodoxin reductase (NADPH) (EC 1.19.1.1, 1.19.1.), encoded by fig_6666666_879901_peg_152 or fig_6666666_879901_peg_2993 or fig_6666666_879901_peg_3037.
- Glutaredoxin (oxidized) + 2 Reduced glutathione => Glutaredoxin (reduced) + Oxidized glutathione in the cytosol. Glutaredoxin reductase (EC 1.8.4.2), encoded by fig_6666666_879901_peg_1107 or fig_6666666_879901_peg_2886.
- Oxidized glutathione + 2 H2O <=> 2 Reduced glutathione + Hydrogen peroxide in the extracellular space. Glutathione peroxidase, encoded by fig_6666666_879901_peg_1392.
- 3-Oxohexanoyl-CoA + Coenzyme A => Acetyl-CoA + Butanoyl-CoA in the cytosol. 3-ketoacyl-CoA thiolase (EC 2.3.1.9), encoded by fig_6666666_879901_peg_1830 or fig_6666666_879901_peg_2360.
- Acetoacetyl-CoA + Acetyl-CoA + H2O => Coenzyme A + H+ + Hydroxymethylglutaryl CoA C27H39N7O20P3S in the cytosol. Hydroxymethylglutaryl CoA synthase (ir) (EC 2.3.3.10), no gene assigned.
- 3-Oxooctanoyl-CoA + Coenzyme A => Acetyl-CoA + Hexanoyl-CoA (n-C6:0CoA) in the cytosol. 3-ketoacyl-CoA thiolase (EC 2.3.1.9), encoded by fig_6666666_879901_peg_2360.
- 3-Oxodecanoyl-CoA + Coenzyme A => Acetyl-CoA + Octanoyl-CoA (n-C8:0CoA) in the cytosol. 3-ketoacyl-CoA thiolase (EC 2.3.1.9), encoded by fig_6666666_879901_peg_2360.
- 3-Oxododecanoyl-CoA + Coenzyme A => Acetyl-CoA + Decanoyl-CoA (n-C10:0CoA) in the cytosol. 3-ketoacyl-CoA thiolase (EC 2.3.1.9), encoded by fig_6666666_879901_peg_2360.
- 3-Oxotetradecanoyl-CoA + Coenzyme A => Acetyl-CoA + Dodecanoyl-CoA (n-C12:0CoA) in the cytosol. 3-ketoacyl-CoA thiolase (EC 2.3.1.9), encoded by fig_6666666_879901_peg_2360.
- 3-Oxohexadecanoyl-CoA + Coenzyme A => Acetyl-CoA + Tetradecanoyl-CoA (n-C14:0CoA) in the cytosol. 3-ketoacyl-CoA thiolase (EC 2.3.1.9), encoded by fig_6666666_879901_peg_2360.
- L-Glutamate + N-Succinyl-2-L-amino-6-oxoheptanedioate => 2-Oxoglutarate + N-Succinyl-LL-2,6-diaminoheptanedioate in the cytosol. Succinyldiaminopimelate transaminase (EC 2.6.1.17), encoded by fig_6666666_879901_peg_1385.
- 0.000215957 10-Formyltetrahydrofolate + 0.497466 L-Alanine + 0.000215957 S-Adenosyl-L-methionine + 0.286451 L-Arginine + 0.233442 L-Asparagine + 0.233442 L-Aspartate + 52.4155 ATP + 0.00504062 Calcium + 0.00504062 Chloride + 0.000557809 Coenzyme A + 9.68419e-05 Co2+ + 0.129292 CTP + 0.000686609 Cu2+ + 0.0886878 L-Cysteine + 0.0253397 DATP + 0.0261638 DCTP + 0.0261638 DGTP + 0.0253397 DTTP + 0.000215957 Flavin adenine dinucleotide oxidized + 0.00650293 Fe2+ + 0.00756142 Fe3+ + 0.254849 L-Glutamine + 0.254849 L-Glutamate + 0.59329 Glycine + 0.208303 GTP + 47.0666 H2O + 0.0917461 L-Histidine + 0.281354 L-Isoleucine + 0.189029 Potassium + 0.436303 L-Leucine + 0.332324 L-Lysine + 0.148832 L-Methionine + 0.00840103 Magnesium + 0.000215957 5,10-Methylenetetrahydrofolate + 0.000669178 Mn2+ + 9.68419e-05 Menaquinol 8 + 0.00177318 Nicotinamide adenine dinucleotide + 0.000432883 Nicotinamide adenine dinucleotide phosphate + 0.179414 L-Phenylalanine + 0.214074 L-Proline + 0.000215957 Pyridoxal 5'-phosphate + 0.000215957 Riboflavin + 0.208977 L-Serine + 0.004201 Sulfate + 0.000215957 5,6,7,8-Tetrahydrofolate + 0.000215957 Thiamine diphosphate + 0.245675 L-Threonine + 0.0550478 L-Tryptophan + 0.133541 L-Tyrosine + 0.0968419 Undecaprenyl-diphospho-N-acetylmuramoyl-(N-acetylglucosamine)-L-ala-D-glu-meso-2,6-diaminopimeloyl-D-ala-D-ala + 0.139553 UTP + 0.409798 L-Valine + 0.000330231 Zinc => 52.2462 ADP + 52.2462 H+ + 52.242 Phosphate + 0.749462 Diphosphate in the cytosol. Biomass reaction, no gene assigned.

Genes: fig_6666666_879901_peg_1223, fig_6666666_879901_peg_2445, fig_6666666_879901_peg_3259, fig_6666666_879901_peg_152, fig_6666666_879901_peg_2993, fig_6666666_879901_peg_3037, fig_6666666_879901_peg_1107, fig_6666666_879901_peg_2886, fig_6666666_879901_peg_1392, fig_6666666_879901_peg_1830, fig_6666666_879901_peg_2360, fig_6666666_879901_peg_1385